One subsystem of Escherichia_coli_MODEL (pavan-kumar-s/community_modelling), a genome-scale metabolic model of Escherichia coli: 3 reactions and 6 genes.
The model file names no subsystems; reactions are grouped by the subsystem or pathway that their identifiers have in BiGG, VMH, KEGG or MetaCyc, so a group may be only a fragment of its pathway.

- ATP + (methyl)phosphonate → Adenine + RPnTP in the cytosol. ATP:methylphosphonate 5-triphosphoribosyltransferase (EC 2.7.8.37), encoded by Escherichia_coli.CDS.2794 or Escherichia_coli.CDS.2793 or Escherichia_coli.CDS.2790 or Escherichia_coli.CDS.2795.
- H2O + RPnTP → PPi + 2 H+ + 1-O-(methylphosphinato)-5-O-phosphonato-alpha-D-ribofuranose in the cytosol. RXN0-6733 (EC 3.6.1.63), encoded by Escherichia_coli.CDS.2789.
- H2O + 5-phospho-alpha-D-ribose 1,2-cyclic phosphate → H+ + Ribose 1,5-bisphosphate in the cytosol. 5-phospho-alpha-D-ribose 1,2-cyclic phosphate 2-phosphohydrolase (alpha-D-ribose 1,5-bisphosphate-forming) (EC 3.1.4.55), encoded by Escherichia_coli.CDS.2786.

Genes: Escherichia_coli.CDS.2794, Escherichia_coli.CDS.2793, Escherichia_coli.CDS.2790, Escherichia_coli.CDS.2795, Escherichia_coli.CDS.2789, Escherichia_coli.CDS.2786

Subsystem: Phosphonate and phosphinate metabolism